. (ModelSEED/MicrobiomeNotebooks): Lysine biosynthesis
Organism: Hominimerdicola alba
14 reactions and 9 genes.
The model file names no subsystems; reactions are grouped by the subsystem or pathway that their identifiers have in BiGG, VMH, KEGG or MetaCyc, so a group may be only a fragment of its pathway.

1. UDP-N-acetylmuramoyl-L-alanyl-D-glutamate:(L)-meso-2,6-diaminoheptanedioate gamma-ligase (ADP-forming), EC 6.3.2.13
   ATP + meso-2,6-Diaminopimelate + UDP-N-acetylmuramoyl-L-alanyl-D-glutamate → ADP + Phosphate + H+ + UDP-N-acetylmuramoyl-L-alanyl-D-gamma-glutamyl-meso-2-6-diaminopimelate  (cytosol)
   Genes: OOIBGL_16080

2. UDP-N-acetylmuramoyl-L-alanyl-D-glutamyl-meso-2,6-diaminoheptanedioate:D-alanyl-D-alanine ligase(ADP-forming), EC 6.3.2.10, 6.3.2.15
   ATP + Ala-Ala + UDP-N-acetylmuramoyl-L-alanyl-D-gamma-glutamyl-meso-2-6-diaminopimelate → ADP + Phosphate + H+ + UDP-N-acetylmuramoyl-L-alanyl-D-glutamyl-6-carboxy-L-lysyl-D-alanyl- D-alanine  (cytosol)
   Genes: OOIBGL_16085

3. meso-2,6-diaminoheptanedioate:NADP+ oxidoreductase (deaminating), EC 1.4.1.16
   H2O + NADP + meso-2,6-Diaminopimelate ⇌ NADPH + NH3 + H+ + L-2-Amino-6-oxopimelate  (cytosol)
   Genes: OOIBGL_07365

4. rxn03012, EC 3.5.99.-
   L-2-Amino-6-oxopimelate → H2O + H+ + tetrahydrodipicolinate  (cytosol)

5. 2,3,4,5-Tetrahydrodipicolinate:NADP+ oxidoreductase, EC 1.3.1.26
   NADP + tetrahydrodipicolinate ⇌ NADPH + H+ + Dihydrodipicolinate  (cytosol)
   Genes: OOIBGL_09355

6. 2,3,4,5-tetrahydrodipicolinate:NADP+ 4-oxidoreductase
   H2O + NADP + tetrahydrodipicolinate ⇌ NADPH + H+ + (2S,4S)-4-Hydroxy-2,3,4,5-tetrahydrodipicolinate  (cytosol)
   Genes: OOIBGL_09355

7. 2,3,4,5-tetrahydrodipicolinate:NAD+ 4-oxidoreductase, EC 1.17.1.8
   H2O + NAD + tetrahydrodipicolinate ⇌ NADH + H+ + (2S,4S)-4-Hydroxy-2,3,4,5-tetrahydrodipicolinate  (cytosol)
   Genes: OOIBGL_09355

8. meso-2,6-diaminoheptanedioate carboxy-lyase (L-lysine-forming), EC 4.1.1.20
   H+ + meso-2,6-Diaminopimelate → CO2 + L-Lysine  (cytosol)
   Genes: OOIBGL_04420 or OOIBGL_13715

9. N-Succinyl-LL-2,6-diaminoheptanedioate amidohydrolase, EC 3.5.1.18
   H2O + N-Succinyl-L-2,6-diaminopimelate ⇌ Succinate + LL-2,6-Diaminopimelate  (cytosol)
   Genes: OOIBGL_01505

10. LL-2,6-diaminoheptanedioate:2-oxoglutarate aminotransferase, EC 2.6.1.83
   2-Oxoglutarate + LL-2,6-Diaminopimelate → H2O + L-Glutamate + H+ + tetrahydrodipicolinate  (cytosol)
   Genes: OOIBGL_13145

11. L-aspartate-4-semialdehyde hydro-lyase [adding pyruvate and cyclizing; (2S,4S)-4-hydroxy-2,3,4,5-tetrahydrodipicolinate-forming], EC 4.3.3.7
   Pyruvate + L-Aspartate4-semialdehyde → H2O + H+ + (2S,4S)-4-Hydroxy-2,3,4,5-tetrahydrodipicolinate  (cytosol)
   Genes: OOIBGL_09350

12. acetyl-CoA:2-oxoglutarate C-acetyltransferase (thioester-hydrolysing, carboxymethyl forming), EC 2.3.3.14, 4.1.3.21
   H2O + Acetyl-CoA + 2-Oxoglutarate → CoA + H+ + Homocitrate  (cytosol)

13. 2-Hydroxybutane-1,2,4-tricarboxylate hydro-lyase, EC 4.2.1.114
   Homocitrate → cis-Homoaconitate + H2O  (cytosol)

14. Homoisocitrate hydro-lyase, EC 4.2.1.114, 4.2.1.36
   H2O + cis-Homoaconitate → Homoisocitrate  (cytosol)

Genes: OOIBGL_16080, OOIBGL_07365, OOIBGL_04420, OOIBGL_13715, OOIBGL_13145, OOIBGL_16085, OOIBGL_09355, OOIBGL_01505, OOIBGL_09350